# De Novo Triacylglycerol Biosynthesis TG(8:0/15:0/i-17:0) (SMP0106420, PW107461)

Organism: Rattus norvegicus
Category: Metabolic

## Description
A triglyceride (TG, triacylglycerol, TAG, or triacylglyceride) is an ester derived from glycerol and three fatty acids. Triglycerides are the main constituents of body fat in humans and other animals, as well as vegetable fat. They are also present in the blood to enable the bidirectional transference of adipose fat and blood glucose from the liver, and are a major component of human skin oils (Wikipedia). De novo biosynthesis of triglycerides is also known as the phosphatidic acid pathway, and it is mainly associated with the liver and adipose tissue. All membrane-localized enzymes are coloured dark green in the image. First, dihydroxyacetone phosphate (or glycerone phosphate) from glycolysis is used by the cytosolic enzyme glycerol-3-phosphate dehydrogenase [NAD(+)] to synthesize sn-glycerol 3-phosphate. Second, the mitochondrial outer membrane enzyme glycerol-3-phosphate acyltransferase esterifies an acyl-group to the sn-1 position of sn-glycerol 3-phosphate to form 1-acyl-sn-glycerol 3-phosphate (lysophosphatidic acid or LPA). The next three steps are localized to the endoplasmic reticulum membrane. The enzyme 1-acyl-sn-glycerol-3-phosphate acyltransferase converts LPA into phosphatidic acid (1,2-diacyl-sn-glycerol 3-phosphate) by esterifying an acyl-group to the sn-2 position of the glycerol backbone. Next, magnesium-dependent phosphatidate phosphatase catalyzes the conversion of phosphatidic acid into diacylglycerol. Last, the enzyme diacylglycerol O-acyltransferase synthesizes triacylglycerol from diacylglycerol and a fatty acyl-CoA.

## Steps
1. NADH + Dihydroxyacetone phosphate + Hydrogen Ion => NAD + Glycerol 3-phosphate; enzyme: Glycerol-3-phosphate dehydrogenase [NAD(+)], cytoplasmic (Gpd1l)
2. Octanoyl-CoA + Glycerol 3-phosphate => Coenzyme A + LPA(8:0/0:0); enzyme: Glycerol-3-phosphate acyltransferase 2, mitochondrial (Gpat2)
3. Transport: LPA(8:0/0:0) [Mitochondrial Outer Membrane] => LPA(8:0/0:0) [Endoplasmic Reticulum Membrane]
4. LPA(8:0/0:0) + Pentadecanoyl-CoA => Coenzyme A + PA(8:0/15:0); enzyme: 1-acylglycerol-3-phosphate O-acyltransferase 1
5. Water + PA(8:0/15:0) => DG(8:0/15:0/0:0) + Phosphate; enzyme: Lipin 2
6. Isoheptadecanoyl-CoA + DG(8:0/15:0/0:0) => Coenzyme A + TG(8:0/15:0/i-17:0); enzyme: Diacylglycerol O-acyltransferase (Dgat1)

## Linked pathways
Glycolysis via Dihydroxyacetone phosphate

## Proteins
Glycerol-3-phosphate dehydrogenase [NAD(+)] (Gpd1l, D3ZAP9); Glycerol-3-phosphate acyltransferase 2, mitochondrial (Gpat2, D3ZI76); 1-acylglycerol-3-phosphate O-acyltransferase 1; Lipin 2; Diacylglycerol O-acyltransferase 1 (Dgat1, Q9ERM3)

## Metabolites
Coenzyme A; DG(8:0/15:0/0:0); Dihydroxyacetone phosphate; Glycerol 3-phosphate; Hydrogen Ion; Isoheptadecanoyl-CoA; LPA(8:0/0:0); NAD; NADH; Octanoyl-CoA; PA(8:0/15:0); Pentadecanoyl-CoA; Phosphate; TG(8:0/15:0/i-17:0); Water